Model Exported from COBRA Toolbox (emilpaulitz/PCM): MetaCyc:glycolysis II (from fructose 6-phosphate)
Organism: Arabidopsis thaliana
9 reactions and 28 genes.

1. 2-phospho-D-glycerate hydro-lyase (phosphoenolpyruvate-forming) (R00658), EC 4.2.1.11
   2-Phosphoglycerate <=> H2O, water + Phosphoenolpyruvate  (chloroplast)
   Genes: LOC117904423 or lcl_NC_048447.1_prot_XP_034672904.1_1117
   Rhea 10164, 10165; KEGG R00658; MetaNetX MNXR97932

2. D-Fructose-1,6-bisphosphate 1-phosphohydrolase (R00762), EC 3.1.3.11
   H2O, water + Fructose 1,6-bisphosphate => Orthophosphate + 2 H+, proton + D-Fructose 6-phosphate  (chloroplast)
   Genes: LOC117919547 or LOC117920933 or lcl_NC_048438.1_prot_XP_034692596.1_1295
   Rhea 11064, 11065; KEGG R00762; MetaNetX MNXR147046

3. ATP:D-fructose-6-phosphate 1-phosphotransferase (R00756), EC 2.7.1.11
   Adenosine 5-triphosphate + H+, proton + D-Fructose 6-phosphate => Adenosine 5-diphosphate + Fructose 1,6-bisphosphate  (chloroplast)
   Genes: LOC117919188 or LOC117925246 or LOC117929702 or LOC117933546
   Rhea 16109, 16110; KEGG R00756; MetaNetX MNXR145952

4. ATP:3-phospho-D-glycerate 1-phosphotransferase (R01512), EC 2.7.2.3
   Adenosine 5-triphosphate + 3-Phosphoglycerate <=> Adenosine 5-diphosphate + 3-Phospho-D-glyceroyl phosphate  (chloroplast)
   Genes: LOC117909066 or lcl_NC_048449.1_prot_XP_034678860.1_1794 or lcl_NC_048449.1_prot_XP_034678956.1_1792 or lcl_NC_048449.1_prot_XP_034678957.1_1793
   Rhea 14801, 14802; KEGG R01512; MetaNetX MNXR191159

5. Pyr kinase (PyrK_h), EC 2.7.1.40
   Adenosine 5-diphosphate + Phosphoenolpyruvate + H+, proton => Adenosine 5-triphosphate + Pyruvate  (chloroplast)
   Genes: (PKp3 and lcl_NC_048435.1_prot_XP_034685147.1_855) or (lcl_NC_048435.1_prot_XP_034685147.1_855 and lcl_NC_048446.1_prot_XP_034711889.1_1206)
   Rhea 18157, 18158; KEGG R00200; MetaNetX MNXR103371

6. ATP:pyruvate,water phosphotransferase (R00199), EC 2.7.9.2
   H2O, water + Adenosine 5-triphosphate + Pyruvate => Orthophosphate + Adenosine 5-monophosphate + Phosphoenolpyruvate + 2 H+, proton  (chloroplast)
   Genes: GRMZM2G412611_T01.CDS
   Rhea 11364, 11365; KEGG R00199; MetaNetX MNXR103140
   Note: Evidence and GPR from Uniprot or BRENDA

7. D-glyceraldehyde-3-phosphate:NAD+ oxidoreductase (phosphorylating) (R01061), EC 1.2.1.12, 1.2.1.59
   Nicotinamide adenine dinucleotide + Orthophosphate + Glyceraldehyde 3-phosphate <=> Nicotinamide adenine dinucleotide - reduced + H+, proton + 3-Phospho-D-glyceroyl phosphate  (chloroplast)
   Genes: lcl_NC_048449.1_prot_XP_034677839.1_1821
   Rhea 10300, 10301; KEGG R01061; MetaNetX MNXR191943

8. D-fructose-1,6-bisphosphate D-glyceraldehyde-3-phosphate-lyase (glycerone-phosphate-forming) (R01068), EC 4.1.2.13
   Fructose 1,6-bisphosphate <=> 4 H+, proton + Dihydroxyacetone phosphate + Glyceraldehyde 3-phosphate  (chloroplast)
   Genes: LOC117911143 or LOC117912516 or LOC117918099 or lcl_NC_048431.1_prot_XP_034690518.1_628 or lcl_NC_048433.1_prot_XP_034681245.1_47 or lcl_NC_048434.1_prot_XP_034683009.1_1667 or lcl_NC_048434.1_prot_XP_034683010.1_1668
   Rhea 14729, 14730; KEGG R01068; MetaNetX MNXR153519

9. D-glyceraldehyde-3-phosphate aldose-ketose-isomerase (R01015), EC 5.3.1.1
   Glyceraldehyde 3-phosphate <=> Dihydroxyacetone phosphate  (chloroplast)
   Genes: LOC117911240 or lcl_NC_048433.1_prot_XP_034681427.1_159 or lcl_NC_048433.1_prot_XP_034681428.1_160
   Rhea 18585, 18586; KEGG R01015; MetaNetX MNXR146574